One subsystem of BPE_RA11 (Devlin-Moyer/macaw), a genome-scale metabolic model of an organism or community that the file does not name: 6 reactions and 10 genes.

- 3-Ketoglutaryl-ACP-methyl-ester + NADPH + H+ => 3-Hydroxyglutaryl-ACP-methyl-ester + NADP+ in the system. 3-oxo-glutaryl-[acp] methyl ester reductase (EC 1.1.1.100), encoded by BP0813 or BP1128 or BP1132 or BP1222 or BP1668 or BP1785 or BP2441.
- 3-Hydroxyglutaryl-ACP-methyl-ester => Enoylglutaryl-ACP-methyl-esters + H2O in the system. 3-hydroxyglutaryl-[acp] methyl ester dehydratase (EC 4.2.1.59), encoded by BP1430.
- Enoylglutaryl-ACP-methyl-esters + NADH + H+ => Glutaryl-ACP-methyl-esters + NAD+ in the system. enoylglutaryl-[acp] methyl ester reductase (EC 1.3.1.9), encoded by BP1002 or BP3215.
- 3-Ketopimeloyl-ACP-methyl-esters + NADPH + H+ => 3-hydroxypimeloyl-ACP-methyl-esters + NADP+ in the system. 3-oxo-pimeloyl-[acp] methyl ester reductase (EC 1.1.1.100), encoded by BP0813 or BP1128 or BP1132 or BP1222 or BP1668 or BP1785 or BP2441.
- 3-hydroxypimeloyl-ACP-methyl-esters => Enoylpimeloyl-ACP-methyl-esters + H2O in the system. 3-hydroxypimeloyl-[acp] methyl ester dehydratase (EC 4.2.1.59), encoded by BP1430.
- Enoylpimeloyl-ACP-methyl-esters + NADH + H+ => NAD+ + O-[S-(6-methoxycarbonylhexanoyl)pantetheine-4'-phosphoryl]-L-serine(1-) residue in the system. enoylpimeloyl-[acp] methyl ester reductase (EC 1.3.1.9), encoded by BP1002 or BP3215.

Subsystem: 8-amino-7-oxononanoate biosynthesis I